A KEGG organism pathway
Organism: Sphingopyxis sp. MG (Prokaryotes > Bacteria > Alphaproteobacteria > Sphingopyxis)
Derived from the reference map by orthology, which does not show that the pathway is active here.

[Reaction sequence 1]
1. D-Fructose 6-phosphate => D-Glucosamine 6-phosphate. L-Glutamine + D-Fructose 6-phosphate <=> L-Glutamate + D-Glucosamine 6-phosphate (R00768, EC 2.6.1.16). Catalysed by glutamine---fructose-6-phosphate transaminase (isomerizing): glmS (C3E99_08475).
2. D-Glucosamine 6-phosphate <=> alpha-D-Glucosamine 1-phosphate. alpha-D-Glucosamine 1-phosphate <=> D-Glucosamine 6-phosphate (R02060, EC 5.4.2.10). Catalysed by phosphoglucosamine mutase: C3E99_08635.
3. alpha-D-Glucosamine 1-phosphate => N-Acetyl-alpha-D-glucosamine 1-phosphate. Acetyl-CoA + alpha-D-Glucosamine 1-phosphate <=> CoA + N-Acetyl-alpha-D-glucosamine 1-phosphate (R05332, EC 2.3.1.157). Catalysed by bifunctional UDP-N-acetylglucosamine pyrophosphorylase / glucosamine-1-phosphate N-acetyltransferase: glmU (C3E99_08495).
4. N-Acetyl-alpha-D-glucosamine 1-phosphate => UDP-N-acetyl-alpha-D-glucosamine. UTP + N-Acetyl-alpha-D-glucosamine 1-phosphate <=> Diphosphate + UDP-N-acetyl-alpha-D-glucosamine (R00416, EC 2.7.7.23). Catalysed by bifunctional UDP-N-acetylglucosamine pyrophosphorylase / glucosamine-1-phosphate N-acetyltransferase: glmU.
5. UDP-N-acetyl-alpha-D-glucosamine => UDP-N-acetyl-3-(1-carboxyvinyl)-D-glucosamine. Phosphoenolpyruvate + UDP-N-acetyl-alpha-D-glucosamine <=> UDP-N-acetyl-3-(1-carboxyvinyl)-D-glucosamine + Orthophosphate (R00660, EC 2.5.1.7). Catalysed by UDP-N-acetylglucosamine 1-carboxyvinyltransferase: murA (C3E99_02890).
6. UDP-N-acetyl-3-(1-carboxyvinyl)-D-glucosamine => UDP-N-acetylmuramate. UDP-N-acetylmuramate + NAD+ <=> UDP-N-acetyl-3-(1-carboxyvinyl)-D-glucosamine + NADH + H+ (R03191, EC 1.3.1.98). Catalysed by UDP-N-acetylmuramate dehydrogenase: C3E99_04190. Alternatively: UDP-N-acetylmuramate + NADP+ <=> UDP-N-acetyl-3-(1-carboxyvinyl)-D-glucosamine + NADPH + H+ (R03192, EC 1.3.1.98). Catalysed by UDP-N-acetylmuramate dehydrogenase: C3E99_04190.

[Reaction sequence 2]
1. alpha-D-Glucose => alpha-D-Glucose 6-phosphate. ATP + alpha-D-Glucose <=> ADP + alpha-D-Glucose 6-phosphate (R01786, EC 2.7.1.2). Catalysed by glucokinase: C3E99_09585.
2. alpha-D-Glucose 6-phosphate <=> D-Glucose 1-phosphate. D-Glucose 1-phosphate <=> alpha-D-Glucose 6-phosphate (R00959, EC 5.4.2.2). Catalysed by phosphoglucomutase: C3E99_17495.
3. D-Glucose 1-phosphate <=> UDP-glucose. UTP + D-Glucose 1-phosphate <=> Diphosphate + UDP-glucose (R00289, EC 2.7.7.9). Catalysed by UTP--glucose-1-phosphate uridylyltransferase: galU (C3E99_00905), galU (C3E99_17345).

[Reaction sequence 3]
1. D-Fructose 6-phosphate <=> D-Mannose 6-phosphate. D-Mannose 6-phosphate <=> D-Fructose 6-phosphate (R00772, EC 5.3.1.8). Catalysed by mannose-6-phosphate isomerase: C3E99_06865, C3E99_17555.
2. D-Mannose 6-phosphate <=> D-Mannose 1-phosphate (R01818, EC 5.4.2.8). Catalysed by phosphomannomutase: C3E99_18235.
3. D-Mannose 1-phosphate <=> GDP-mannose. GTP + D-Mannose 1-phosphate <=> Diphosphate + GDP-mannose (R00885, EC 2.7.7.13). Catalysed by mannose-1-phosphate guanylyltransferase: C3E99_06860.

[Reaction sequence 4]
1. UDP-glucose => UDP-glucuronate. UDP-glucose + H2O + 2 NAD+ <=> UDP-glucuronate + 2 NADH + 2 H+ (R00286, EC 1.1.1.22). Catalysed by UDPglucose 6-dehydrogenase: C3E99_07130, C3E99_16375.
2. UDP-glucuronate <=> UDP-D-galacturonate (R01385, EC 5.1.3.6). Catalysed by UDP-glucuronate 4-epimerase: C3E99_06985.

[Reaction sequence 5 (genes listed for only part of it)]
1. 1,6-Anhydro-N-acetyl-beta-muramate => N-Acetylmuramic acid 6-phosphate. Reaction R12755. No gene is listed for this step.
2. N-Acetylmuramic acid 6-phosphate => N-Acetylmuramate. Reaction R11785. No gene is listed for this step.
3. N-Acetylmuramate => N-Acetylmuramic acid alpha-1-phosphate. N-Acetylmuramate + ATP <=> N-Acetylmuramic acid alpha-1-phosphate + ADP (R11024, EC 2.7.1.221). Catalysed by N-acetylmuramate 1-kinase: C3E99_12130.
4. N-Acetylmuramic acid alpha-1-phosphate => UDP-N-acetylmuramate. N-Acetylmuramic acid alpha-1-phosphate + UTP <=> UDP-N-acetylmuramate + Diphosphate (R11025, EC 2.7.7.99). Catalysed by N-acetyl-alpha-D-muramate 1-phosphate uridylyltransferase: C3E99_12125.

[Further reactions]
UDP-glucose <=> UDP-alpha-D-galactose (R00291, EC 5.1.3.2). Catalysed by UDP-glucose 4-epimerase: galE (C3E99_07155).
UDP-N-acetyl-alpha-D-glucosamine <=> UDP-N-acetyl-D-mannosamine (R00420, EC 5.1.3.14). Catalysed by UDP-N-acetylglucosamine 2-epimerase (non-hydrolysing): C3E99_06955.
N-Acetyl-D-glucosamine => N-Acetyl-alpha-D-glucosamine 1-phosphate. N-Acetyl-D-glucosamine + ATP <=> N-Acetyl-alpha-D-glucosamine 1-phosphate + ADP (R08968, EC 2.7.1.162, 2.7.1.-). Catalysed by N-acetylmuramate 1-kinase: C3E99_12130.
Chitobiose => N-Acetyl-D-glucosamine. Chitobiose + H2O <=> 2 N-Acetyl-D-glucosamine (R00022, EC 3.2.1.52). Catalysed by beta-N-acetylhexosaminidase: C3E99_09470.
alpha-D-Glucose 6-phosphate <=> beta-D-Fructose 6-phosphate (R02740, EC 5.3.1.9). Catalysed by glucose-6-phosphate isomerase: C3E99_09055.
alpha-D-Glucose 6-phosphate <=> D-Fructose 6-phosphate (R13199, EC 5.3.1.9). Catalysed by glucose-6-phosphate isomerase: C3E99_09055.
D-Glucose 1-phosphate => dTDP-glucose. dTTP + D-Glucose 1-phosphate <=> Diphosphate + dTDP-glucose (R02328, EC 2.7.7.24). Catalysed by glucose-1-phosphate thymidylyltransferase: rfbA (C3E99_17340).
D-Mannose => D-Mannose 6-phosphate. Protein N(pi)-phospho-L-histidine + D-Mannose <=> Protein histidine + D-Mannose 6-phosphate (R02630, EC 2.7.1.191). Catalysed by mannose PTS system EIIA component: C3E99_14430.

The pathway described above: Amino sugar and nucleotide sugar metabolism - Sphingopyxis sp. MG
KEGG pathway spho00520
Class: Metabolism > Glycan biosynthesis and metabolism

[Modules complete in this genome]
UDP-Glc biosynthesis, Glc => UDP-Glc (M00549)
UDP-GlcNAc biosynthesis, prokaryotes, Fru-6P => UDP-GlcNAc (M00909)
UDP-MurNAc biosynthesis, Fru-6P => UDP-MurNAc (M00995)
UDP-GlcA/GalA biosynthesis, UDP-Glc => UDP-GlcA => UDP-GalA (M00999)
GDP-Man biosynthesis, Fru-6P => GDP-Man (M01000)
